One subsystem of HepG2model_modified (SysBioChalmers/EnzymeConstrained_humanModels), a genome-scale metabolic model of an organism or community that the file does not name: 42 reactions and 45 genes.

reaction | equation | compartment | EC | gene rule | PMID
3Alpha, 7Alpha, 12Alpha-Trihydroxy-5Beta-Cholest-24-Enoyl Coenzyme A Hydratase | 3alpha,7alpha,12alpha-trihydroxy-5beta-cholest-24-enoyl-CoA + H2O => (24R,25R)3alpha,7alpha,12alpha,24-tetrahydroxy-5beta-cholestanoyl-CoA | mitochondria | 4.2.1.107 | HSD17B4 | -
3-Hydroxyacyl Coenzyme A Dehydrogenase | (24R,25R)3alpha,7alpha,12alpha,24-tetrahydroxy-5beta-cholestanoyl-CoA + NAD+ <=> 3alpha,7alpha,12alpha-trihydroxy-5beta-24-oxocholestanoyl-CoA + H+ + NADH | mitochondria | 1.1.1.35, 1.1.1.211 | HSD17B10 or HADHA or HADH | -
HMR_1920 | cholesterol-sulfate + H2O => cholesterol + sulfate | cytosol | 3.1.6.2 | STS | -
HMR_1924 | cholesterol + STAR => cholesterol-STAR | cytosol | - | STARD7 or STARD13 or STAR or STARD9 or STARD4 or STARD5 or STARD10 | -
HMR_1926 | cholesterol-STAR => cholesterol + STAR | mitochondria | - | - | -
HMR 1927 | cholesterol + H+ + NADPH + O2 => 22beta-hydroxycholesterol + H2O + NADP+ | mitochondria | 1.14.13.- | COQ6 | -
HMR_7935 | cholesterol + H+ + NADPH + 2 O2 => 2 H2O + isocaproic-aldehyde + NADP+ + pregnenolone | mitochondria | 1.14.15.6 | CYP11A1 | -
Pregnenolone, Hydrogen-Donor:Oxygen Oxidoreductase (21-Hydroxylating) | H+ + NADPH + O2 + pregnenolone => 21-hydroxypregnenolone + H2O + NADP+ | cytosol | 1.14.99.10 | CYP21A2 | -
17Alpha-Hydroxypregnenolone, Hydrogen-Donor:Oxygen Oxidoreductase (21-Hydroxylating) | 17alpha-hydroxypregnenolone + H+ + NADPH + O2 => 17alpha,21-dihydroxypregnenolone + H2O + NADP+ | cytosol | 1.14.99.10 | CYP21A2 | -
21-Deoxycortisol, Hydrogen-Donor:Oxygen Oxidoreductase (21-Hydroxylating) | cortisol + H2O + NADP+ => 21-deoxycortisol + H+ + NADPH + O2 | cytosol | 1.14.99.10 | CYP21A2 | -
Steroid, Hydrogen-Donor:Oxygen Oxidoreductase (17-Alpha-Hydroxylating) | 21-deoxycortisol + H2O + NADP+ => 11beta-hydroxyprogesterone + H+ + NADPH + O2 | cytosol | 1.14.99.9 | CYP17A1 | -
11Beta-Hydroxyprogesterone, Hydrogen-Donor:Oxygen Oxidoreductase (21-Hydroxylating) | 11beta-hydroxyprogesterone + H+ + NADPH + O2 => corticosterone + H2O + NADP+ | cytosol | 1.14.99.10 | CYP21A2 | -
HMR_2003 | 3alpha-hydroxy-5alpha-pregnan-20-one + NADP+ <=> 5alpha-pregnane-3,20-dione + H+ + NADPH | cytosol | 1.1.1.213 | AKR1C2 or AKR1C1 or AKR1C3 or AKR1C4 | -
Transferred to 1.3.1.30 And 1.3.1.22 | 5alpha-pregnane-3,20-dione + NADP+ <=> H+ + NADPH + progesterone | cytosol | 1.3.1.30 | - | -
Steroid 21-Monooxygenase | H+ + NADPH + O2 + progesterone => 11-deoxycorticosterone + H2O + NADP+ | cytosol | 1.14.99.10 | CYP21A2 | -
HMR_7976 | H+ + NADPH + progesterone => 20alpha-hydroxy-4-pregnen-3-one + NADP+ | cytosol | - | AKR1C1 | -
HMR_2004 | 5alpha-pregnane-3,20-dione + H+ + NADH <=> allopregnanolone + NAD+ | cytosol | 1.1.1.50 | AKR1C4 | -
HMR_2005 | allopregnanolone + H+ + NADH + O2 => 21-hydroxyallopregnanolone + H2O + NAD+ | cytosol | 1.14.99.10 | CYP21A2 | -
HMR_4766 | bilirubin + 2 UDP-glucuronate => bilirubin-bisglucuronoside + 2 UDP | endoplasmic reticulum | 2.4.1.17 | UGT2B10 or UGT2A3 or UGT2B7 or UGT1A1 | -
HMR_7930 | NAD+ + pregnenolone => H+ + NADH + progesterone | cytosol | 5.3.3.1 | HSD3B1 or HSD3B2 | -
HMR_7940 | 4-androstene-3,17-dione + H+ + NADPH + 2 O2 => estrone + formate + 2 H2O + NADP+ | endoplasmic reticulum | - | CYP2D6 or CYP3A5 or CYP19A1 or CYP1A1 or CYP3A7 or CYP2S1 or CYP4F11 or CYP4F12 | -
HMR_7962 | estrone + UDP-glucuronate => estrone-glucuronide + UDP | endoplasmic reticulum | 2.4.1.17 | UGT1A8 or UGT1A10 | -
HMR_7968 | estrone + H+ + NADH => estradiol-17beta + NAD+ | endoplasmic reticulum | 1.1.1.62, 1.1.1.64 | HSD17B2 or HSD17B7 or HSD17B12 or HSD17B11 or HSD17B8 | -
HMR_7648 | estradiol-17beta + UDP-glucuronate => estradiol-17beta 3-glucuronide + UDP | endoplasmic reticulum | 2.4.1.17 | UGT2B10 or UGT2A3 or UGT2B7 or UGT1A1 | -
17Beta-Estradiol 17-Dehydrogenase | estrone [endoplasmic reticulum] + H+ [cytosol] + NADPH [endoplasmic reticulum] => estradiol-17beta [endoplasmic reticulum] + NADP+ [endoplasmic reticulum] | several | 1.1.1.62, 1.1.1.64 | HSD17B2 or HSD17B7 or HSD17B12 or HSD17B11 or HSD17B8 | -
HMR_7943 | cortisone + H+ + NADH <=> cortisol + NAD+ | endoplasmic reticulum | 1.1.1.- | HSD11B2 | -
HMR_7945 | estrone 3-sulfate + H2O => estrone + sulfate | endoplasmic reticulum | 3.1.6.2 | STS | -
HMR_7948 | H2O + pregnenolone sulfate => pregnenolone + sulfate | endoplasmic reticulum | 3.1.6.2 | STS | -
HMR_7950 | cholesterol-sulfate + H2O => cholesterol + sulfate | endoplasmic reticulum | 3.1.6.2 | STS | -
HMR_7952 | dehydroepiandrosterone sulfate + H2O => dehydroepiandrosterone + sulfate | endoplasmic reticulum | 3.1.6.2 | STS | -
HMR_7955 | 4-androstene-3,17-dione + H+ + NADH => NAD+ + testosterone | endoplasmic reticulum | 1.1.1.239 | HSD17B2 or HSD17B8 | -
HMR_7941 | H+ + NADPH + 2 O2 + testosterone => estradiol-17beta + formate + 2 H2O + NADP+ | endoplasmic reticulum | - | CYP2D6 or CYP3A5 or CYP19A1 or CYP1A1 or CYP3A7 or CYP2S1 or CYP4F11 or CYP4F12 | -
HMR_7958 | H+ + NADPH + O2 + testosterone => 6beta-hydroxytestosterone + H2O + NADP+ | endoplasmic reticulum | 1.14.14.1 | CYP3A7 | -
HMR_7959 | testosterone + UDP-glucuronate => testosterone glucuronide + UDP | endoplasmic reticulum | 2.4.1.17 | UGT2B7 | -
HMR_7965 | androsterone + UDP-glucuronate => androsterone-glucuronide + UDP | endoplasmic reticulum | 2.4.1.17 | UGT2B7 | -
HMR_7970 | androsterone + H+ + NADPH + 1.5 O2 => 16alpha-hydroxydehydroepiandrosterone + 2 H2O + NADP+ | endoplasmic reticulum | 1.1.1.270 | HSD17B7 | -
HMR_7971 | 16alpha-hydroxydehydroepiandrosterone + H+ + NADH => 5alpha-androstane-3,17-dione + H2O + NAD+ | endoplasmic reticulum | 5.3.3.1 | HSD3B1 or HSD3B2 | -
HMR_7974 | 5-alpha-dihydrotestosterone + PAPS => 5alpha-dihydrotestosterone-sulfate + PAP | cytosol | 2.8.2.14 | SULT2A1 | -
HMR_7978 | PAPS + testosterone => PAP + testosterone sulfate | cytosol | 2.8.2.14 | SULT2A1 | -
HMR_7980 | etiocholanolone + UDP-glucuronate => etiocholan-3alpha-ol-17-one 3-glucuronide + UDP | endoplasmic reticulum | 2.4.1.17 | UGT1A8 or UGT1A10 | -
HMR_7984 | estriol + UDP-glucuronate => 16-glucuronide-estriol + UDP | endoplasmic reticulum | 2.4.1.17 | UGT2B28 or UGT2B4 or UGT1A8 or UGT1A10 | -
HMR_7987 | 5-alpha-dihydrotestosterone + UDP-glucuronate => 5alpha-dihydrotestosterone-glucuronide + UDP | endoplasmic reticulum | 2.4.1.17 | UGT2B28 or UGT2B4 or UGT1A8 or UGT1A10 | -

Genes: HSD17B4, HSD17B10, HADHA, HADH, STS, STARD7, STARD13, STAR, STARD9, STARD4, STARD5, STARD10, COQ6, CYP21A2, CYP17A1, AKR1C2, AKR1C1, AKR1C3, AKR1C4, UGT2B10, UGT2A3, UGT2B7, UGT1A1, HSD3B1, HSD3B2, CYP11A1, CYP2D6, CYP3A5, CYP19A1, CYP1A1, CYP3A7, CYP2S1, CYP4F11, CYP4F12, HSD11B2, HSD17B2, HSD17B8, UGT1A8, UGT1A10, HSD17B7, HSD17B12, HSD17B11, SULT2A1, UGT2B28, UGT2B4

Subsystem: Steroid metabolism